One subsystem of FNEB7-bin-4 (celawson87/reverseEcology), a genome-scale metabolic model of an organism or community that the file does not name: 12 reactions and 16 genes.
The model file names no subsystems; reactions are grouped by the subsystem or pathway that their identifiers have in BiGG, VMH, KEGG or MetaCyc, so a group may be only a fragment of its pathway.

1. acetyl CoA L serine O acetyltransferase, EC 2.3.1.30
   Acetyl-CoA + L-Serine → CoA + O-Acetyl-L-serine  (cytosol)
   Genes: FNEB7-bin-4_CDS_3052

2. O3 acetyl L serine hydrogen sulfide 2 amino 2 carboxyethyltransferase, EC 2.5.1.47, 2.5.1.65
   H2S + O-Acetyl-L-serine → Acetate + L-Cysteine  (cytosol)
   Genes: FNEB7-bin-4_CDS_3051

3. L Cysteine hydrogen sulfide lyase deaminating pyruvate forming, EC 4.1.99.1, 4.4.1.1, 4.4.1.28
   H2O + L-Cysteine → NH3 + Pyruvate + H+ + H2S  (cytosol)
   Genes: FNEB7-bin-4_CDS_3446

4. O4 succinyl L homoserine hydrogen sulfide S 3 amino 3 carboxypropyltransferase, EC 2.5.1.-, 2.5.1.48
   H2S + O-Succinyl-L-homoserine → Succinate + Homocysteine  (cytosol)
   Genes: FNEB7-bin-4_CDS_4770 or FNEB7-bin-4_CDS_5213 or FNEB7-bin-4_CDS_4771

5. S-Adenosyl-L-methionine:L-homocysteine S-methyltransferase, EC 2.1.1.10
   S-Adenosyl-L-methionine + Homocysteine → S-Adenosyl-homocysteine + L-Methionine + H+  (cytosol)
   Genes: FNEB7-bin-4_CDS_4191

6. S-Adenosyl-L-homocysteine hydrolase, EC 3.3.1.1
   H2O + S-Adenosyl-homocysteine ⇌ Homocysteine + Adenosine  (cytosol)
   Genes: FNEB7-bin-4_CDS_3593 or FNEB7-bin-4_CDS_4309

7. ATP L methionine S adenosyltransferase, EC 2.5.1.6
   H2O + ATP + L-Methionine → Phosphate + PPi + S-Adenosyl-L-methionine + H+  (cytosol)
   Genes: FNEB7-bin-4_CDS_4427

8. L-methionine:oxidized-thioredoxin S-oxidoreductase, EC 1.8.4.13, 1.8.4.14
   H2O + L-Methionine + trdox ⇌ L-Methionine S-oxide + trdrd  (cytosol)
   Genes: FNEB7-bin-4_CDS_5100

9. O acetyl L homoserine acetate lyase L homocysteine forming
   H2S2O3 + O-Acetyl-L-homoserine + trdrd → Acetate + H+ + Sulfite + Homocysteine + trdox  (cytosol)
   Genes: FNEB7-bin-4_CDS_4771 or FNEB7-bin-4_CDS_4770 or FNEB7-bin-4_CDS_5213

10. O acetyl L homoserine hydrogen sulfide S 3 amino 3 carboxypropyltransferase, EC 2.5.1.49, 4.2.99.10
   H2S + O-Acetyl-L-homoserine → Acetate + Homocysteine  (cytosol)
   Genes: FNEB7-bin-4_CDS_5213 or FNEB7-bin-4_CDS_4770 or FNEB7-bin-4_CDS_4771

11. Acetyl-CoA:L-homoserine O-acetyltransferase, EC 2.3.1.31
   Acetyl-CoA + L-Homoserine → CoA + O-Acetyl-L-homoserine  (cytosol)
   Genes: (FNEB7-bin-4_CDS_5212 or FNEB7-bin-4_CDS_4914) or FNEB7-bin-4_CDS_4075

12. 3-Mercaptolactate:NAD+ oxidoreductase, EC 1.1.1.27
   NAD + 3-Mercaptolactate ⇌ NADH + H+ + Mercaptopyruvate  (cytosol)
   Genes: FNEB7-bin-4_CDS_5166 or FNEB7-bin-4_CDS_4889

Subsystem: Cysteine and methionine metabolism